45979.5 (emmamglass/ProbioticsAndWomensHealth): Naphthalene degradation
Organism: Nocardia pseudobrasiliensis
5 reactions and 20 genes.
The model file names no subsystems; reactions are grouped by the subsystem or pathway that their identifiers have in BiGG, VMH, KEGG or MetaCyc, so a group may be only a fragment of its pathway.
Gene identifiers with a prefix, such as nno:NONO_c14340, appear to be sequence matches in KEGG and can belong to other species.

- (2-Naphthyl)methanol + NAD <=> 2-Naphthaldehyde + NADH + H+ in the cytosol. Alcohol:Nad+ Oxidoreductase (EC 1.1.1.1), encoded by nno:NONO_c14340 or bts:Btus_1061 or sma:SAVERM_7169 or bts:Btus_1549 or bxe:Bxe_C1266 or ntp:CRH09_16320 or bxe:Bxe_B1066 or nfa:NFA_38820 or hya:HY04AAS1_1631 or bul:BW21_1944 or lbj:LBJ_2359 or bpe:BP0777.
- 1-Naphthalenemethanol + NAD <=> 1-Naphthaldehyde + NADH + H+ in the cytosol. 1-Hydroxymethylnaphthalene:Nad+ Oxidoreductase (EC 1.1.1.1), encoded by nno:NONO_c14340 or bts:Btus_1061 or sma:SAVERM_7169 or bts:Btus_1549 or bxe:Bxe_C1266 or ntp:CRH09_16320 or bxe:Bxe_B1066 or nfa:NFA_38820 or hya:HY04AAS1_1631 or bul:BW21_1944 or lbj:LBJ_2359 or bpe:BP0777.
- m-Cresotic acid + NADH + O2 + 2 H+ => 4-Methylcatechol + H2O + NAD + CO2 in the cytosol. Salicylate,Nadh:Oxygen Oxidoreductase (1-Hydroxylating,Decarboxylating) (EC 1.14.13.1), encoded by bcv:Bcav_2779 or nao:Y958_29005 or mdx:BTO20_12830 or noz:DMB37_30695 or psee:FRP1_25465 or pseh:XF36_15995 or sco:SCO3245 or aca:ACP_1941.
- 3-Methylsalicylate + NADH + O2 + 2 H+ => 3-Methylcatechol + H2O + NAD + CO2 in the cytosol. Salicylate,Nadh:Oxygen Oxidoreductase (1-Hydroxylating,Decarboxylating) (EC 1.14.13.1), encoded by bcv:Bcav_2779 or nao:Y958_29005 or mdx:BTO20_12830 or noz:DMB37_30695 or psee:FRP1_25465 or pseh:XF36_15995 or sco:SCO3245 or aca:ACP_1941.
- 4-Hydroxymethylsalicylate + NADH + O2 + 2 H+ => 4-Hydroxymethylcatechol + H2O + NAD + CO2 in the cytosol. Salicylate,Nadh:Oxygen Oxidoreductase (1-Hydroxylating,Decarboxylating) (EC 1.14.13.1), encoded by bcv:Bcav_2779 or nao:Y958_29005 or mdx:BTO20_12830 or noz:DMB37_30695 or psee:FRP1_25465 or pseh:XF36_15995 or sco:SCO3245 or aca:ACP_1941.

Genes: nno:NONO_c14340, bts:Btus_1061, sma:SAVERM_7169, bts:Btus_1549, bxe:Bxe_C1266, ntp:CRH09_16320, bxe:Bxe_B1066, nfa:NFA_38820, hya:HY04AAS1_1631, bul:BW21_1944, lbj:LBJ_2359, bpe:BP0777, bcv:Bcav_2779, nao:Y958_29005, mdx:BTO20_12830, noz:DMB37_30695, psee:FRP1_25465, pseh:XF36_15995, sco:SCO3245, aca:ACP_1941